KBase model GCF_001636015.1: Fatty acid biosynthesis
Organism: Moraxella ovis
29 reactions and 14 genes.
The model file names no subsystems; reactions are grouped by the subsystem or pathway that their identifiers have in BiGG, VMH, KEGG or MetaCyc, so a group may be only a fragment of its pathway.

1. biotin-carboxyl-carrier-protein:carbon-dioxide ligase (ADP-forming), EC 6.3.4.14
   ATP + H2CO3 + Holo-[carboxylase] ⇌ ADP + Phosphate + H+ + Carboxybiotin-carboxyl-carrier protein  (cytosol)
   Genes: MOVS_RS07790 and MOVS_RS05370 and MOVS_RS07785 and MOVS_RS02080 and MOVS_RS05365

2. Dodecanoyl-[acyl-carrier protein]:malonyl-CoA C-acyltransferase(decarboxylating, oxoacyl- and enoyl-reducing), EC 1.3.1.9, 2.3.1.86
   NADH + 2 H+ + (2E)-Dodecenoyl-[acp] → NAD + Dodecanoyl-ACP  (cytosol)
   Genes: MOVS_RS04070

3. dodecanoyl-[acyl-carrier-protein]:malonyl-[acyl-carrier-protein] C-acyltransferase (decarboxylating), EC 2.3.1.179, 2.3.1.180, 2.3.1.41
   Dodecanoyl-ACP + Malonyl-acyl-carrierprotein- → CO2 + 3-oxotetradecanoyl-acp + ACP  (cytosol)
   Genes: (MOVS_RS05160 and MOVS_RS00070) or MOVS_RS08815

4. (3R)-3-Hydroxytetradecanoyl-[acyl-carrier-protein]:NADP+ oxidoreductase, EC 1.1.1.100, 2.3.1.85, 2.3.1.86
   NADP + HMA ⇌ NADPH + 3-oxotetradecanoyl-acp  (cytosol)
   Genes: MOVS_RS08370 and MOVS_RS03895

5. [Acyl-carrier-protein] acetyltransferase
   CoA + H+ + hexadecanoyl-acp ⇌ Palmitoyl-CoA + ACP  (cytosol)
   Genes: MOVS_RS08375

6. Malonyl-CoA:[acyl-carrier-protein] S-malonyltransferase, EC 2.3.1.39, 2.3.1.85, 2.3.1.86
   H+ + Malonyl-CoA + ACP ⇌ CoA + Malonyl-acyl-carrierprotein-  (cytosol)
   Genes: MOVS_RS08375

7. butyryl-[acyl-carrier protein]:malonyl-[acyl-carrier-protein] C-acyltransferase (decarboxylating), EC 2.3.1.179, 2.3.1.180, 2.3.1.41
   Butyryl-ACP + Malonyl-acyl-carrierprotein- → CO2 + 3-Oxohexanoyl-[acp] + ACP  (cytosol)
   Genes: (MOVS_RS05160 and MOVS_RS00070) or MOVS_RS08815

8. (3R)-3-Hydroxyhexanoyl-[acyl-carrier-protein]:NADP+ oxidoreductase, EC 1.1.1.100, 2.3.1.85, 2.3.1.86
   NADP + D-3-Hydroxyhexanoyl-[acp] ⇌ NADPH + 3-Oxohexanoyl-[acp]  (cytosol)
   Genes: MOVS_RS08370 and MOVS_RS03895

9. acetyl-CoA:[acyl-carrier-protein] S-acetyltransferase, EC 2.3.1.179, 2.3.1.180, 2.3.1.38
   Acetyl-CoA + ACP ⇌ CoA + Acetyl-ACP  (cytosol)
   Genes: MOVS_RS05160 and MOVS_RS00070

10. Acyl-[acyl-carrier-protein]:malonyl-[acyl-carrier-protein] C-acyltransferase (decarboxylating), EC 2.3.1.179, 2.3.1.180, 2.3.1.41
   Malonyl-acyl-carrierprotein- + Acetyl-ACP → CO2 + Acetoacetyl-ACP + ACP  (cytosol)
   Genes: (MOVS_RS05160 and MOVS_RS00070) or MOVS_RS08815

11. (3R)-3-Hydroxybutanoyl-[acyl-carrier protein]:NADP+ oxidoreductase, EC 1.1.1.100, 2.3.1.85, 2.3.1.86
   NADP + (R)-3-Hydroxybutanoyl-[acyl-carrier protein] ⇌ NADPH + Acetoacetyl-ACP  (cytosol)
   Genes: MOVS_RS08370 and MOVS_RS03895

12. fatty-acyl-ACP synthase (n-C14:0ACP), mitochondrial
   H2O + 2 NADP + CO2 + Myristoyl-ACP + ACP → 2 NADPH + 2 H+ + Dodecanoyl-ACP + Malonyl-acyl-carrierprotein-  (cytosol)

13. hexanoyl-[acyl-carrier protein]:malonyl-[acyl-carrier-protein] C-acyltransferase (decarboxylating), EC 2.3.1.179, 2.3.1.180, 2.3.1.41
   H+ + Hexanoyl-ACP + Malonyl-acyl-carrierprotein- → CO2 + 3-oxooctanoyl-acp + ACP  (cytosol)
   Genes: (MOVS_RS05160 and MOVS_RS00070) or MOVS_RS08815

14. (3R)-3-Hydroxyoctanoyl-[acyl-carrier-protein]:NADP+ oxidoreductase, EC 1.1.1.100, 2.3.1.85, 2.3.1.86
   NADP + (R)-3-Hydroxyoctanoyl-[acyl-carrier protein] ⇌ NADPH + H+ + 3-oxooctanoyl-acp  (cytosol)
   Genes: MOVS_RS08370 and MOVS_RS03895

15. Decanoyl-[acyl-carrier protein]:malonyl-[acyl-carrier-protein] C-acyltransferase (decarboxylating), EC 2.3.1.179, 2.3.1.180, 2.3.1.41
   Decanoyl-ACP + Malonyl-acyl-carrierprotein- → CO2 + 3-oxododecanoyl-acp + ACP  (cytosol)
   Genes: (MOVS_RS05160 and MOVS_RS00070) or MOVS_RS08815

16. (3R)-3-Hydroxydodecanoyl-[acyl-carrier-protein]:NADP+ oxidoreductase, EC 1.1.1.100, 2.3.1.85, 2.3.1.86
   NADP + D-3-Hydroxydodecanoyl-[acp] ⇌ NADPH + 3-oxododecanoyl-acp  (cytosol)
   Genes: MOVS_RS08370 and MOVS_RS03895

17. Tetradecanoyl-[acyl-carrier protein]:malonyl-[acyl-carrier-protein] C-acyltransferase (decarboxylating), EC 2.3.1.179, 2.3.1.180, 2.3.1.41
   Myristoyl-ACP + Malonyl-acyl-carrierprotein- → CO2 + 3-oxohexadecanoyl-acp + ACP  (cytosol)
   Genes: (MOVS_RS05160 and MOVS_RS00070) or MOVS_RS08815

18. (3R)-3-Hydroxypalmitoyl-[acyl-carrier-protein]:NADP+ oxidoreductase, EC 1.1.1.100, 2.3.1.85, 2.3.1.86
   NADP + R-3-hydroxypalmitoyl-acyl-carrierprotein- ⇌ NADPH + 3-oxohexadecanoyl-acp  (cytosol)
   Genes: MOVS_RS08370 and MOVS_RS03895

19. Octanoyl-[acyl-carrier protein]:malonyl-[acyl-carrier-protein] C-acyltransferase (decarboxylating), EC 2.3.1.179, 2.3.1.180, 2.3.1.41
   Octanoyl-ACP + Malonyl-acyl-carrierprotein- → CO2 + 3-oxodecanoyl-acp + ACP  (cytosol)
   Genes: (MOVS_RS05160 and MOVS_RS00070) or MOVS_RS08815

20. (3R)-3-Hydroxydecanoyl-[acyl-carrier-protein]:NADP+ oxidoreductase, EC 1.1.1.100, 2.3.1.85, 2.3.1.86
   NADP + (R)-3-Hydroxydecanoyl-[acyl-carrier protein] ⇌ NADPH + H+ + 3-oxodecanoyl-acp  (cytosol)
   Genes: MOVS_RS08370 and MOVS_RS03895

21. Decanoyl-[acyl-carrier protein]:malonyl-CoA C-acyltransferase(decarboxylating, oxoacyl- and enoyl-reducing), EC 1.3.1.9, 2.3.1.86
   NADH + 2 H+ + (2E)-Decenoyl-[acp] → NAD + Decanoyl-ACP  (cytosol)
   Genes: MOVS_RS04070

22. Butyryl-[acyl-carrier protein]:malonyl-CoA C-acyltransferase(decarboxylating, oxoacyl- and enoyl-reducing), EC 1.3.1.9, 2.3.1.86
   NADH + 2 H+ + But-2-enoyl-[acyl-carrier protein] → NAD + Butyryl-ACP  (cytosol)
   Genes: MOVS_RS04070

23. rxn07579, EC 1.3.1.-, 1.3.1.9
   NADH + H+ + (2E)-Octadecenoyl-[acp] ⇌ NAD + Stearoyl-[acyl-carrier protein]  (cytosol)
   Genes: MOVS_RS04070

24. fatty-acid--CoA ligase (hexadecenoate), peroxisomal
   ATP + CoA + hexadecenoate → PPi + AMP + Hexadecenoyl-CoA  (cytosol)
   Genes: MOVS_RS02690 and MOVS_RS02685

25. Octanoyl-[acyl-carrier protein]:malonyl-CoA C-acyltransferase(decarboxylating, oxoacyl- and enoyl-reducing), EC 1.3.1.9, 2.3.1.86
   NADH + H+ + (2E)-Octenoyl-[acp] → NAD + Octanoyl-ACP  (cytosol)
   Genes: MOVS_RS04070

26. Palmitate:CoA ligase (AMP-forming), EC 6.2.1.3
   ATP + CoA + Palmitate → PPi + AMP + H+ + Palmitoyl-CoA  (cytosol)
   Genes: MOVS_RS02690 and MOVS_RS02685

27. Hexadecanoyl-[acyl-carrier protein]:malonyl-CoA C-acyltransferase(decarboxylating, oxoacyl- and enoyl-reducing), EC 1.3.1.9, 2.3.1.86
   NADH + H+ + (2E)-Hexadecenoyl-[acp] → NAD + hexadecanoyl-acp  (cytosol)
   Genes: MOVS_RS04070

28. Tetradecanoyl-[acyl-carrier protein]:malonyl-CoA C-acyltransferase(decarboxylating, oxoacyl- and enoyl-reducing), EC 1.3.1.9, 2.3.1.86
   NADH + 2 H+ + (2E)-Tetradecenoyl-[acp] → NAD + Myristoyl-ACP  (cytosol)
   Genes: MOVS_RS04070

29. Hexanoyl-[acyl-carrier protein]:malonyl-CoA C-acyltransferase(decarboxylating, oxoacyl- and enoyl-reducing), EC 1.3.1.9, 2.3.1.86
   NADH + H+ + (2E)-Hexenoyl-[acp] → NAD + Hexanoyl-ACP  (cytosol)
   Genes: MOVS_RS04070

Genes: MOVS_RS05160, MOVS_RS00070, MOVS_RS08815, MOVS_RS07790, MOVS_RS05370, MOVS_RS07785, MOVS_RS02080, MOVS_RS05365, MOVS_RS04070, MOVS_RS08375, MOVS_RS08370, MOVS_RS03895, MOVS_RS02690, MOVS_RS02685